Pathway: Biosynthesis of amino acids - Helicobacter pylori F16
KEGG pathway hef01230
Organism: Helicobacter pylori F16 (Prokaryotes > Bacteria > Campylobacterota > Helicobacter)
Genes are placed on KEGG's reference pathway by orthology. The organism may not use every step.
Class: Pathway map

[Shikimate pathway, phosphoenolpyruvate + erythrose-4P => chorismate (module M00022, complete in this genome)]
1) Phosphoenolpyruvate + D-Erythrose 4-phosphate => 2-Dehydro-3-deoxy-D-arabino-heptonate 7-phosphate. Phosphoenolpyruvate + D-Erythrose 4-phosphate + H2O <=> 2-Dehydro-3-deoxy-D-arabino-heptonate 7-phosphate + Orthophosphate (R01826, EC 2.5.1.54). Catalysed by 3-deoxy-7-phosphoheptulonate synthase: aroF (HPF16_0143).
2) 2-Dehydro-3-deoxy-D-arabino-heptonate 7-phosphate => 3-Dehydroquinate. 2-Dehydro-3-deoxy-D-arabino-heptonate 7-phosphate <=> 3-Dehydroquinate + Orthophosphate (R03083, EC 4.2.3.4). Catalysed by 3-dehydroquinate synthase: aroB (HPF16_0290).
3) 3-Dehydroquinate => 3-Dehydroshikimate. 3-Dehydroquinate <=> 3-Dehydroshikimate + H2O (R03084, EC 4.2.1.10). Catalysed by 3-dehydroquinate dehydratase II: aroD (HPF16_0413).
4) 3-Dehydroshikimate => Shikimate. Shikimate + NADP+ <=> 3-Dehydroshikimate + NADPH + H+ (R02413, EC 1.1.1.25). Catalysed by shikimate dehydrogenase: aroE (HPF16_1183).
5) Shikimate => Shikimate 3-phosphate. ATP + Shikimate <=> ADP + Shikimate 3-phosphate (R02412, EC 2.7.1.71). Catalysed by shikimate kinase: aroK (HPF16_0166).
6) Shikimate 3-phosphate => 5-O-(1-Carboxyvinyl)-3-phosphoshikimate. Phosphoenolpyruvate + Shikimate 3-phosphate <=> Orthophosphate + 5-O-(1-Carboxyvinyl)-3-phosphoshikimate (R03460, EC 2.5.1.19). Catalysed by 3-phosphoshikimate 1-carboxyvinyltransferase: aroA (HPF16_0995).
7) 5-O-(1-Carboxyvinyl)-3-phosphoshikimate => Chorismate. 5-O-(1-Carboxyvinyl)-3-phosphoshikimate <=> Chorismate + Orthophosphate (R01714, EC 4.2.3.5). Catalysed by chorismate synthase: aroC (HPF16_0672).

[Tryptophan biosynthesis, chorismate => tryptophan (module M00023, complete in this genome)]
1) Chorismate => Anthranilate. Chorismate + Ammonia <=> Anthranilate + Pyruvate + H2O (R00985, EC 4.1.3.27). Catalysed by anthranilate synthase component I: trpE (HPF16_1216); anthranilate synthase component II: trpG (HPF16_1215). Alternatively: Chorismate + L-Glutamine <=> Anthranilate + Pyruvate + L-Glutamate (R00986, EC 4.1.3.27). Catalysed by anthranilate synthase component I: trpE; anthranilate synthase component II: trpG.
2) Anthranilate => N-(5-Phospho-D-ribosyl)anthranilate. N-(5-Phospho-D-ribosyl)anthranilate + Diphosphate <=> Anthranilate + 5-Phospho-alpha-D-ribose 1-diphosphate (R01073, EC 2.4.2.18). Catalysed by anthranilate phosphoribosyltransferase: trpD (HPF16_1214).
3) N-(5-Phospho-D-ribosyl)anthranilate <=> 1-(2-Carboxyphenylamino)-1-deoxy-D-ribulose 5-phosphate (R03509, EC 5.3.1.24). Catalysed by indole-3-glycerol phosphate synthase / phosphoribosylanthranilate isomerase: trpC (HPF16_1213).
4) 1-(2-Carboxyphenylamino)-1-deoxy-D-ribulose 5-phosphate => Indoleglycerol phosphate. 1-(2-Carboxyphenylamino)-1-deoxy-D-ribulose 5-phosphate <=> Indoleglycerol phosphate + CO2 + H2O (R03508, EC 4.1.1.48). Catalysed by indole-3-glycerol phosphate synthase: HPF16_0283; indole-3-glycerol phosphate synthase / phosphoribosylanthranilate isomerase: trpC.
5) Indoleglycerol phosphate => L-Tryptophan. L-Serine + Indoleglycerol phosphate <=> L-Tryptophan + D-Glyceraldehyde 3-phosphate + H2O (R02722, EC 4.2.1.20). Catalysed by tryptophan synthase alpha chain: trpA (HPF16_1211); tryptophan synthase beta chain: trpB (HPF16_1212).

[Threonine biosynthesis, aspartate => homoserine => threonine (module M00018, complete in this genome)]
1) L-Aspartate => 4-Phospho-L-aspartate. ATP + L-Aspartate <=> ADP + 4-Phospho-L-aspartate (R00480, EC 2.7.2.4). Catalysed by aspartate kinase: lysC (HPF16_1163).
2) 4-Phospho-L-aspartate => L-Aspartate 4-semialdehyde. L-Aspartate 4-semialdehyde + Orthophosphate + NADP+ <=> 4-Phospho-L-aspartate + NADPH + H+ (R02291, EC 1.2.1.11). Catalysed by aspartate-semialdehyde dehydrogenase: asd (HPF16_1127).
3) L-Aspartate 4-semialdehyde => L-Homoserine. L-Homoserine + NAD+ <=> L-Aspartate 4-semialdehyde + NADH + H+ (R01773, EC 1.1.1.3). Catalysed by homoserine dehydrogenase: hom (HPF16_0538). Alternatively: L-Homoserine + NADP+ <=> L-Aspartate 4-semialdehyde + NADPH + H+ (R01775, EC 1.1.1.3). Catalysed by homoserine dehydrogenase: hom.
4) L-Homoserine => O-Phospho-L-homoserine. ATP + L-Homoserine <=> ADP + O-Phospho-L-homoserine (R01771, EC 2.7.1.39). Catalysed by homoserine kinase: thrB (HPF16_0401).
5) O-Phospho-L-homoserine => L-Threonine. O-Phospho-L-homoserine + H2O <=> L-Threonine + Orthophosphate (R01466, EC 4.2.3.1). Catalysed by threonine synthase: thrC (HPF16_0111).

[Pentose phosphate pathway, non-oxidative phase, fructose-6P => ribose-5P (module M00007, complete in this genome)]
1) D-Fructose 6-phosphate + D-Glyceraldehyde 3-phosphate <=> D-Erythrose 4-phosphate + D-Xylulose 5-phosphate (R01067, EC 2.2.1.1). Catalysed by transketolase: tktA (HPF16_0365).
2) D-Erythrose 4-phosphate + D-Fructose 6-phosphate <=> Sedoheptulose 7-phosphate + D-Glyceraldehyde 3-phosphate. Sedoheptulose 7-phosphate + D-Glyceraldehyde 3-phosphate <=> D-Erythrose 4-phosphate + D-Fructose 6-phosphate (R08575, EC 2.2.1.2). Catalysed by transaldolase: tal (HPF16_1392).
3) Sedoheptulose 7-phosphate + D-Glyceraldehyde 3-phosphate <=> D-Ribose 5-phosphate + D-Xylulose 5-phosphate (R01641, EC 2.2.1.1). Catalysed by transketolase: tktA.
4) D-Xylulose 5-phosphate <=> D-Ribulose 5-phosphate. D-Ribulose 5-phosphate <=> D-Xylulose 5-phosphate (R01529, EC 5.1.3.1). Catalysed by ribulose-phosphate 3-epimerase: rpe (HPF16_1444).
5) D-Ribulose 5-phosphate <=> D-Ribose 5-phosphate. D-Ribose 5-phosphate <=> D-Ribulose 5-phosphate (R01056, EC 5.3.1.6). Catalysed by ribose 5-phosphate isomerase B: rpiB (HPF16_0785).

[Citrate cycle, first carbon oxidation, oxaloacetate => 2-oxoglutarate (module M00010, complete in this genome)]
1) Oxaloacetate + Acetyl-CoA => Citrate. Citrate + CoA <=> Acetyl-CoA + H2O + Oxaloacetate (R00351, EC 2.3.3.1). Catalysed by citrate synthase: gltA (HPF16_1294).
2) Citrate => Isocitrate. Citrate <=> cis-Aconitate + H2O (R01325, EC 4.2.1.3). Catalysed by aconitate hydratase 2 / 2-methylisocitrate dehydratase: acnB (HPF16_0581). Then: Isocitrate <=> cis-Aconitate + H2O (R01900, EC 4.2.1.3). Catalysed by aconitate hydratase 2 / 2-methylisocitrate dehydratase: acnB. Alternatively: Citrate <=> Isocitrate (R01324, EC 4.2.1.3). Catalysed by aconitate hydratase 2 / 2-methylisocitrate dehydratase: acnB.
3) Isocitrate => 2-Oxoglutarate. Isocitrate + NADP+ <=> Oxalosuccinate + NADPH + H+ (R01899, EC 1.1.1.42). Catalysed by isocitrate dehydrogenase: icd (HPF16_1293). Then: Oxalosuccinate <=> 2-Oxoglutarate + CO2 (R00268, EC 1.1.1.42). Catalysed by isocitrate dehydrogenase: icd. Alternatively: Isocitrate + NADP+ <=> 2-Oxoglutarate + CO2 + NADPH + H+ (R00267, EC 1.1.1.42). Catalysed by isocitrate dehydrogenase: icd.

[Cysteine biosynthesis, serine => cysteine (module M00021, complete in this genome)]
1) L-Serine => O-Acetyl-L-serine. L-Serine + Acetyl-CoA <=> O-Acetyl-L-serine + CoA (R00586, EC 2.3.1.30). Catalysed by serine O-acetyltransferase: cysE (HPF16_1146).
2) O-Acetyl-L-serine + Hydrogen sulfide => L-Cysteine. O-Acetyl-L-serine + Hydrogen sulfide <=> L-Cysteine + Acetate (R00897, EC 2.5.1.47). Catalysed by cysteine synthase: cysK (HPF16_0120).

[Lysine biosynthesis, succinyl-DAP pathway, aspartate => lysine (module M00016, partly present)]
1) L-Aspartate => 4-Phospho-L-aspartate. Reaction R00480 (lysC), as in step 1 of module M00018.
2) 4-Phospho-L-aspartate => L-Aspartate 4-semialdehyde. Reaction R02291 (asd), as in step 2 of module M00018.
3) L-Aspartate 4-semialdehyde => (2S,4S)-4-Hydroxy-2,3,4,5-tetrahydrodipicolinate. L-Aspartate 4-semialdehyde + Pyruvate <=> (2S,4S)-4-Hydroxy-2,3,4,5-tetrahydrodipicolinate + H2O (R10147, EC 4.3.3.7). Catalysed by 4-hydroxy-tetrahydrodipicolinate synthase: dapA (HPF16_0437).
4) (2S,4S)-4-Hydroxy-2,3,4,5-tetrahydrodipicolinate => 2,3,4,5-Tetrahydrodipicolinate. 2,3,4,5-Tetrahydrodipicolinate + NAD+ + H2O <=> (2S,4S)-4-Hydroxy-2,3,4,5-tetrahydrodipicolinate + NADH + H+ (R04198, EC 1.17.1.8). Catalysed by 4-hydroxy-tetrahydrodipicolinate reductase: dapB (HPF16_0845). Alternatively: 2,3,4,5-Tetrahydrodipicolinate + NADP+ + H2O <=> (2S,4S)-4-Hydroxy-2,3,4,5-tetrahydrodipicolinate + NADPH + H+ (R04199, EC 1.17.1.8). Catalysed by 4-hydroxy-tetrahydrodipicolinate reductase: dapB.
5) 2,3,4,5-Tetrahydrodipicolinate => N-Succinyl-2-L-amino-6-oxoheptanedioate. Succinyl-CoA + 2,3,4,5-Tetrahydrodipicolinate + H2O <=> CoA + N-Succinyl-2-L-amino-6-oxoheptanedioate (R04365, EC 2.3.1.117). Catalysed by 2,3,4,5-tetrahydropyridine-2,6-dicarboxylate N-succinyltransferase: dapD (HPF16_0733).
6) N-Succinyl-2-L-amino-6-oxoheptanedioate => N-Succinyl-LL-2,6-diaminoheptanedioate. Reaction R04475. No gene is listed for this step.
7) N-Succinyl-LL-2,6-diaminoheptanedioate => LL-2,6-Diaminoheptanedioate. N-Succinyl-LL-2,6-diaminoheptanedioate + H2O <=> Succinate + LL-2,6-Diaminoheptanedioate (R02734, EC 3.5.1.18). Catalysed by succinyl-diaminopimelate desuccinylase: dapE (HPF16_0220).
8) LL-2,6-Diaminoheptanedioate <=> meso-2,6-Diaminoheptanedioate (R02735, EC 5.1.1.7). Catalysed by diaminopimelate epimerase: dapF (HPF16_0793).
9) meso-2,6-Diaminoheptanedioate => L-Lysine. meso-2,6-Diaminoheptanedioate <=> L-Lysine + CO2 (R00451, EC 4.1.1.20). Catalysed by diaminopimelate decarboxylase: lysA (HPF16_0298).

[Valine/isoleucine biosynthesis, pyruvate => valine / 2-oxobutanoate => isoleucine (module M00019, partly present)]
1) Pyruvate => (S)-2-Acetolactate. Reaction R00226. No gene is listed for this step.
2) (S)-2-Acetolactate <=> 3-Hydroxy-3-methyl-2-oxobutanoic acid (R05071, EC 1.1.1.86). Catalysed by ketol-acid reductoisomerase: ilvC (HPF16_0338).
3) 3-Hydroxy-3-methyl-2-oxobutanoic acid => (R)-2,3-Dihydroxy-3-methylbutanoate. (R)-2,3-Dihydroxy-3-methylbutanoate + NADP+ <=> 3-Hydroxy-3-methyl-2-oxobutanoic acid + NADPH + H+ (R04440, EC 1.1.1.86). Catalysed by ketol-acid reductoisomerase: ilvC.
  Alternative to steps 2-3: (S)-2-Acetolactate => (R)-2,3-Dihydroxy-3-methylbutanoate. (R)-2,3-Dihydroxy-3-methylbutanoate + NADP+ <=> (S)-2-Acetolactate + NADPH + H+ (R04439, EC 1.1.1.86). Catalysed by ketol-acid reductoisomerase: ilvC.
4) (R)-2,3-Dihydroxy-3-methylbutanoate => 3-Methyl-2-oxobutanoic acid. Reaction R04441. No gene is listed for this step.
5) 3-Methyl-2-oxobutanoic acid <=> L-Valine. L-Valine + 2-Oxoglutarate <=> 3-Methyl-2-oxobutanoic acid + L-Glutamate (R01214, EC 2.6.1.42). Catalysed by branched-chain amino acid aminotransferase: ilvE (HPF16_1364).
6) New starting compound: 2-Oxobutanoate => (S)-2-Aceto-2-hydroxybutanoate. Reaction R08648. No gene is listed for this step.
7) (S)-2-Aceto-2-hydroxybutanoate <=> (R)-3-Hydroxy-3-methyl-2-oxopentanoate (R05069, EC 1.1.1.86). Catalysed by ketol-acid reductoisomerase: ilvC.
8) (R)-3-Hydroxy-3-methyl-2-oxopentanoate => (R)-2,3-Dihydroxy-3-methylpentanoate. (R)-2,3-Dihydroxy-3-methylpentanoate + NADP+ <=> (R)-3-Hydroxy-3-methyl-2-oxopentanoate + NADPH + H+ (R05068, EC 1.1.1.86). Catalysed by ketol-acid reductoisomerase: ilvC.
9) (R)-2,3-Dihydroxy-3-methylpentanoate => (S)-3-Methyl-2-oxopentanoic acid. Reaction R05070. No gene is listed for this step.
10) (S)-3-Methyl-2-oxopentanoic acid <=> L-Isoleucine. L-Isoleucine + 2-Oxoglutarate <=> (S)-3-Methyl-2-oxopentanoic acid + L-Glutamate (R02199, EC 2.6.1.42). Catalysed by branched-chain amino acid aminotransferase: ilvE.

[Glycolysis, core module involving three-carbon compounds (module M00002, partly present)]
1) Glycerone phosphate <=> D-Glyceraldehyde 3-phosphate. D-Glyceraldehyde 3-phosphate <=> Glycerone phosphate (R01015, EC 5.3.1.1). Catalysed by triosephosphate isomerase (TIM): tpiA (HPF16_0200).
2) D-Glyceraldehyde 3-phosphate <=> 3-Phospho-D-glyceroyl phosphate. D-Glyceraldehyde 3-phosphate + Orthophosphate + NAD+ <=> 3-Phospho-D-glyceroyl phosphate + NADH + H+ (R01061, EC 1.2.1.12). Catalysed by glyceraldehyde 3-phosphate dehydrogenase (phosphorylating): gap_2 (HPF16_0053), gap_1 (HPF16_0900).
3) 3-Phospho-D-glyceroyl phosphate <=> 3-Phospho-D-glycerate. ATP + 3-Phospho-D-glycerate <=> ADP + 3-Phospho-D-glyceroyl phosphate (R01512, EC 2.7.2.3). Catalysed by phosphoglycerate kinase: pgk (HPF16_0054).
4) 3-Phospho-D-glycerate <=> 2-Phospho-D-glycerate. 2-Phospho-D-glycerate <=> 3-Phospho-D-glycerate (R01518, EC 5.4.2.12). Catalysed by 2,3-bisphosphoglycerate-independent phosphoglycerate mutase: pgm (HPF16_0957).
5) 2-Phospho-D-glycerate <=> Phosphoenolpyruvate. 2-Phospho-D-glycerate <=> Phosphoenolpyruvate + H2O (R00658, EC 4.2.1.11). Catalysed by enolase 1/2/3: eno (HPF16_0163).
6) Phosphoenolpyruvate => Pyruvate. Reaction R00200. No gene is listed for this step.

[Tyrosine biosynthesis, chorismate => HPP => tyrosine (module M00025, partly present)]
1) Chorismate <=> Prephenate (R01715, EC 5.4.99.5). Catalysed by chorismate mutase: pheA (HPF16_0299).
2) Prephenate => 3-(4-Hydroxyphenyl)pyruvate. Prephenate + NAD+ <=> 3-(4-Hydroxyphenyl)pyruvate + CO2 + NADH + H+ (R01728, EC 1.3.1.12). Catalysed by prephenate dehydrogenase: tyrA (HPF16_0023).
3) 3-(4-Hydroxyphenyl)pyruvate => L-Tyrosine. L-Tyrosine + 2-Oxoglutarate <=> 3-(4-Hydroxyphenyl)pyruvate + L-Glutamate (R00734, EC 2.6.1.1). Catalysed by aspartate aminotransferase: aspB (HPF16_0679).

[Serine biosynthesis, glycerate-3P => serine (module M00020, partly present)]
1) 3-Phospho-D-glycerate <=> 3-Phosphonooxypyruvate. 3-Phospho-D-glycerate + NAD+ <=> 3-Phosphonooxypyruvate + NADH + H+ (R01513, EC 1.1.1.95). Catalysed by D-3-phosphoglycerate dehydrogenase / 2-oxoglutarate reductase: serA (HPF16_0999).
2) 3-Phosphonooxypyruvate <=> O-Phospho-L-serine. Reaction R04173. No gene is listed for this step.
3) O-Phospho-L-serine => L-Serine. O-Phospho-L-serine + H2O <=> L-Serine + Orthophosphate (R00582, EC 3.1.3.3). Catalysed by phosphoserine phosphatase: serB (HPF16_0661).

[Further reactions]
  L-Cystathionine => L-Homocysteine. L-Cystathionine + H2O <=> L-Homocysteine + Ammonia + Pyruvate (R01286, EC 4.4.1.13). Catalysed by cysteine-S-conjugate beta-lyase: metB (HPF16_0119).
  L-Methionine => S-Adenosyl-L-methionine. Orthophosphate + Diphosphate + S-Adenosyl-L-methionine <=> ATP + L-Methionine + H2O (R00177, EC 2.5.1.6). Catalysed by S-adenosylmethionine synthetase: metK (HPF16_0203).
  S-Ribosyl-L-homocysteine => L-Homocysteine. S-Ribosyl-L-homocysteine <=> (S)-4,5-Dihydroxypentane-2,3-dione + L-Homocysteine (R01291, EC 4.4.1.21). Catalysed by S-ribosylhomocysteine lyase: luxS (HPF16_0118).
  L-Arginine => L-Ornithine + Urea. L-Arginine + H2O <=> L-Ornithine + Urea (R00551, EC 3.5.3.1). Catalysed by arginase: rocF (HPF16_1434).
  D-Fructose 1,6-bisphosphate <=> D-Glyceraldehyde 3-phosphate. D-Fructose 1,6-bisphosphate <=> Glycerone phosphate + D-Glyceraldehyde 3-phosphate (R01068, EC 4.1.2.13). Catalysed by fructose-bisphosphate aldolase, class II: fba (HPF16_0184).
  (S)-1-Pyrroline-5-carboxylate => L-Proline. L-Proline + NADP+ <=> (S)-1-Pyrroline-5-carboxylate + NADPH + H+ (R01251, EC 1.5.1.2). Catalysed by pyrroline-5-carboxylate reductase: proC (HPF16_1098).
  Phenylpyruvate => L-Phenylalanine. L-Phenylalanine + 2-Oxoglutarate <=> Phenylpyruvate + L-Glutamate (R00694, EC 2.6.1.1). Catalysed by aspartate aminotransferase: aspB.
  D-Ribose 5-phosphate => 5-Phospho-alpha-D-ribose 1-diphosphate. ATP + D-Ribose 5-phosphate <=> AMP + 5-Phospho-alpha-D-ribose 1-diphosphate (R01049, EC 2.7.6.1). Catalysed by ribose-phosphate pyrophosphokinase: prsA (HPF16_0621).
  L-Aspartate <=> Oxaloacetate. L-Aspartate + 2-Oxoglutarate <=> Oxaloacetate + L-Glutamate (R00355, EC 2.6.1.1). Catalysed by aspartate aminotransferase: aspB.
  L-Glutamate => L-Glutamine. ATP + L-Glutamate + Ammonia <=> ADP + Orthophosphate + L-Glutamine (R00253, EC 6.3.1.2). Catalysed by glutamine synthetase: glnA (HPF16_0843).
  Glycine <=> L-Serine. 5,10-Methylenetetrahydrofolate + Glycine + H2O <=> Tetrahydrofolate + L-Serine (R00945, EC 2.1.2.1). Catalysed by glycine hydroxymethyltransferase: glyA (HPF16_0191).
  L-Serine => Pyruvate. L-Serine <=> Pyruvate + Ammonia (R00220, EC 4.3.1.17). Catalysed by L-serine dehydratase: sdaA (HPF16_0141).
  (S)-1-Pyrroline-5-carboxylate => L-Proline. L-Proline + NAD+ <=> (S)-1-Pyrroline-5-carboxylate + NADH + H+ (R01248, EC 1.5.1.2). Catalysed by pyrroline-5-carboxylate reductase: proC.
  O-Phospho-L-serine => L-Cysteine. O-Phospho-L-serine + Hydrogen sulfide <=> L-Cysteine + Orthophosphate (R07274, EC 2.5.1.47). Catalysed by cysteine synthase: cysK.
  L-Leucine <=> 4-Methyl-2-oxopentanoate. L-Leucine + 2-Oxoglutarate <=> 4-Methyl-2-oxopentanoate + L-Glutamate (R01090, EC 2.6.1.42). Catalysed by branched-chain amino acid aminotransferase: ilvE.

[Modules complete in this genome]
  Cysteine biosynthesis, serine => cysteine (M00021)
  Shikimate pathway, phosphoenolpyruvate + erythrose-4P => chorismate (M00022)
  Tryptophan biosynthesis, chorismate => tryptophan (M00023)
  Citrate cycle, first carbon oxidation, oxaloacetate => 2-oxoglutarate (M00010)
  PRPP biosynthesis, ribose-5P => PRPP (M00005)
  Pentose phosphate pathway, non-oxidative phase, fructose-6P => ribose-5P (M00007)
  Threonine biosynthesis, aspartate => homoserine => threonine (M00018)
